Cardiolipin Biosynthesis CL(16:1(9Z)/18:1(11Z)/20:3(8Z,11Z,14Z)/20:3(8Z,11Z,14Z)) (SMP0084198, PW085216)

Organism: Caenorhabditis elegans
Category: Metabolite Pathway / Metabolic

Description
Cardiolipin (CL) is an important component of the inner mitochondrial membrane where it constitutes about 20% of the total lipid composition. It is essential for the optimal function of numerous enzymes that are involved in mitochondrial energy metabolism (Wikipedia). Cardiolipin biosynthesis occurs mainly in the mitochondria, but there also exists an alternative synthesis route for CDP-diacylglycerol that takes place in the endoplasmic reticulum. This second route may supplement this pathway. All membrane-localized enzymes are coloured dark green in the image. First, dihydroxyacetone phosphate (or glycerone phosphate) from glycolysis is used by the cytosolic enzyme glycerol-3-phosphate dehydrogenase [NAD(+)] to synthesize sn-glycerol 3-phosphate. Second, the mitochondrial outer membrane enzyme glycerol-3-phosphate acyltransferase esterifies an acyl-group to the sn-1 position of sn-glycerol 3-phosphate to form 1-acyl-sn-glycerol 3-phosphate (lysophosphatidic acid or LPA). Third, the enzyme 1-acyl-sn-glycerol-3-phosphate acyltransferase converts LPA into phosphatidic acid (PA or 1,2-diacyl-sn-glycerol 3-phosphate) by esterifying an acyl-group to the sn-2 position of the glycerol backbone. PA is then transferred to the inner mitochondrial membrane to continue cardiolipin synthesis. Fourth, magnesium-dependent phosphatidate cytidylyltransferase catalyzes the conversion of PA into CDP-diacylglycerol. Fifth, CDP-diacylglycerol--glycerol-3-phosphate 3-phosphatidyltransferase synthesizes phosphatidylglycerophosphate (PGP). Sixth, phosphatidylglycerophosphatase and protein-tyrosine phosphatase dephosphorylates PGP to form phosphatidylglycerol (PG). Last, cardiolipin synthase catalyzes the synthesis of cardiolipin by transferring a phosphatidyl group from a second CDP-diacylglycerol to PG.

Proteins
Probable glycerol-3-phosphate dehydrogenase 2 (gpdh-2, P34517); Probable cardiolipin synthase (CMP-forming) (crls-1, O01916); Uncharacterized protein (F13D11.3, Q19388); CDP-diacylglycerol--glycerol-3-phosphate 3-phosphatidyltransferase (pgs-1, Q9BL79); Phosphatidate cytidylyltransferase (cdgs-1, P53439); Putative 1-acyl-sn-glycerol-3-phosphate acyltransferase acl-1 (acl-1, Q93841); Probable glycerol-3-phosphate acyltransferase, mitochondrial (acl-6, Q22949)

Metabolites
CDP-DG(16:1(9Z)/18:1(11Z)); CDP-DG(20:3(8Z,11Z,14Z)/20:3(8Z,11Z,14Z)); CL(16:1(9Z)/18:1(11Z)/20:3(8Z,11Z,14Z)/20:3(8Z,11Z,14Z)); Coenzyme A; Cytidine monophosphate; Cytidine triphosphate; Dihydroxyacetone phosphate; Glycerol 3-phosphate; Hydrogen Ion; LPA(16:1(9Z)/0:0); NAD; NADH; PA(16:1(9Z)/18:1(11Z)); PG(16:1(9Z)/18:1(11Z)); PGP(16:1(9Z)/18:1(11Z)); Palmitoleyl-CoA; Phosphate; Pyrophosphate; Water; cis-Vaccenoyl-CoA

Reactions
1. NADH + Dihydroxyacetone phosphate + Hydrogen Ion => NAD + Glycerol 3-phosphate; enzyme: Glycerol-3-phosphate dehydrogenase [NAD(+)], cytoplasmic (gpdh-2)
2. Palmitoleyl-CoA + Glycerol 3-phosphate => Coenzyme A + LPA(16:1(9Z)/0:0); enzyme: Probable glycerol-3-phosphate acyltransferase, mitochondrial (acl-6)
3. LPA(16:1(9Z)/0:0) + cis-Vaccenoyl-CoA => Coenzyme A + PA(16:1(9Z)/18:1(11Z)); enzyme: Putative 1-acyl-sn-glycerol-3-phosphate acyltransferase acl-1 (acl-1)
4. Transport: PA(16:1(9Z)/18:1(11Z)) [Mitochondrial Outer Membrane] => PA(16:1(9Z)/18:1(11Z)) [Mitochondrial Inner Membrane]
5. PA(16:1(9Z)/18:1(11Z)) + Cytidine triphosphate => CDP-DG(16:1(9Z)/18:1(11Z)) + Pyrophosphate; enzyme: Phosphatidate cytidylyltransferase (cdgs-1); EC 2.7.7.41
6. CDP-DG(16:1(9Z)/18:1(11Z)) + Glycerol 3-phosphate => Cytidine monophosphate + PGP(16:1(9Z)/18:1(11Z)); enzyme: CDP-diacylglycerol--glycerol-3-phosphate 3-phosphatidyltransferase (pgs-1); EC 2.7.8.5
7. Water + PGP(16:1(9Z)/18:1(11Z)) => PG(16:1(9Z)/18:1(11Z)) + Phosphate; enzyme: Uncharacterized protein (F13D11.3)
8. PG(16:1(9Z)/18:1(11Z)) + CDP-DG(20:3(8Z,11Z,14Z)/20:3(8Z,11Z,14Z)) => Cytidine monophosphate + CL(16:1(9Z)/18:1(11Z)/20:3(8Z,11Z,14Z)/20:3(8Z,11Z,14Z)); enzyme: Probable cardiolipin synthase (CMP-forming) (crls-1)

Linked pathways
Glycolysis via Dihydroxyacetone phosphate

References
PMID 22409430, PMID 28978773, PMID 26121959, PMID 7906398, PMID 9851916, PMID 24449268